One subsystem of 749219.3 (emmamglass/PATHGENN), a genome-scale metabolic model of Moraxella catarrhalis RH4: 3 reactions and 5 genes.
The model file names no subsystems; reactions are grouped by the subsystem or pathway that their identifiers have in BiGG, VMH, KEGG or MetaCyc, so a group may be only a fragment of its pathway.
Identifiers like hqi:H9L05_06265 are KEGG genes, often of other species, which seem to stand in for this genome's matching genes.

- 3-Oxostearoyl-CoA + NADPH + H+ <-> 3-Hydroxystearoyl-CoA + NADP in the cytosol. rxn07573 (EC 1.1.1.-), encoded by hqi:H9L05_06265 or dmi:Desmer_1773 or mct:MCR_0461 or mct:MCR_1553.
- (6Z,9Z,12Z,15Z,18Z,21Z)-3-Hydroxytetracosahexa-6,9,12,15,18,21- enoyl-CoA <-> (2E,6Z,9Z,12Z,15Z,18Z,21Z)-Tetracosahepta-2,6,9,12,15,18,21-enoyl- CoA + H2O in the cytosol. rxn07725 (EC 4.2.1.-), encoded by mct:MCR_0091.
- (6Z,9Z,12Z,15Z,18Z)-3-Hydroxytetracosapenta-6,9,12,15,18-enoyl-CoA <-> (2E,6Z,9Z,12Z,15Z,18Z)-Tetracosahexa-2,6,9,12,15,18-enoyl-CoA + H2O in the cytosol. rxn07741 (EC 4.2.1.-), encoded by mct:MCR_0091.

Subsystem: Biosynthesis of unsaturated fatty acids